target_model_Cluster01_t1pks_nrps (kaist-sbml/gem): Reactions with no subsystem
Organism: an organism or community that the file does not name
3 reactions and 7 genes.

1. Cluster01_t1pks_nrps
   L-Threonine + Malonyl-CoA + 2 ATP + D-4-hydroxyphenylglycine zwitterion => Bicarbonate + 2 AMP + CoA + 2 Diphosphate + 2 H2O + Cluster01_t1pks_nrps  (cytoplasm)
   Genes: XNR_RS00095 and XNR_RS00155 and XNR_RS00120 and XNR_RS00080 and XNR_RS00110 and XNR_RS00105 and XNR_RS00115

2. Transport_Cluster01_t1pks_nrps
   Cluster01_t1pks_nrps [cytoplasm] => Cluster01_t1pks_nrps [extracellular]

3. Ex_Cluster01_t1pks_nrps
   Cluster01_t1pks_nrps + Cluster01 t1pks nrps e =>  (extracellular)